Halo_GEM_v1 (Halo-GEM): phenylacetate degradation I (aerobic)
Organism: an organism that the file does not name
5 reactions and 7 genes.

1. phenylacetyl-CoA 1,2-epoxidase;ring 1,2-phenylacetyl-CoA epoxidase, EC 1.14.13.149
   phenylacetyl-CoA + NADPH + oxygen + H+ -> 2-(1,2-epoxy-1,2-dihydrophenyl)acetyl-CoA + NADP+ + H2O  (cytosol)
   Genes: TD01GL003537 or TD01GL003539 or TD01GL003535 or TD01GL003536

2. 1,2-epoxyphenylacetyl-CoA isomerase, EC 5.3.3.18
   2-(1,2-epoxy-1,2-dihydrophenyl)acetyl-CoA <-> 2-oxepin-2(3H)-ylideneacetyl-CoA  (cytosol)
   Genes: TD01GL003530

3. oxepin-CoA hydrolase, EC 3.3.2.12
   2-oxepin-2(3H)-ylideneacetyl-CoA + H2O -> 3-oxo-5,6-didehydrosuberyl-CoA semialdehyde  (cytosol)
   Genes: TD01GL003540

4. 3-oxo-5,6-dehydrosuberyl-CoA semialdehyde dehydrogenase, EC 1.2.1.91
   3-oxo-5,6-didehydrosuberyl-CoA semialdehyde + NADP+ + H2O -> 3-oxo-5,6-didehydrosuberyl-CoA + NADPH + 2 H+  (cytosol)
   Genes: TD01GL003540

5. 3-oxo-5,6-dehydrosuberyl-CoA thiolase;3-oxoacyl CoA thiolase;3-ketoacyl-CoA thiolase, peroxisomal, EC 2.3.1.223
   CoA + 3-oxo-5,6-didehydrosuberyl-CoA -> acetyl-CoA + trans-2,3-dehydroadipyl-coA  (cytosol)
   Genes: TD01GL003533